2-Oxocarboxylic acid metabolism - Basilea psittacipulmonis
KEGG pathway bpsi01210
Organism: Basilea psittacipulmonis (Prokaryotes > Bacteria > Betaproteobacteria > Basilea)
Derived from the reference map by orthology, which does not show that the pathway is active here.
Class: Pathway map

[Citrate cycle, first carbon oxidation, oxaloacetate => 2-oxoglutarate (module M00010, complete in this genome)]
1. Oxaloacetate + Acetyl-CoA => Citrate. Citrate + CoA <=> Acetyl-CoA + H2O + Oxaloacetate (R00351, EC 2.3.3.1, 2.3.3.5). Catalysed by citrate synthase: gltA (IX83_01790); 2-methylcitrate synthase: IX83_00610.
2. Citrate => Isocitrate. Citrate <=> cis-Aconitate + H2O (R01325, EC 4.2.1.3). Catalysed by aconitate hydratase 2 / 2-methylisocitrate dehydratase: IX83_07795. Then: Isocitrate <=> cis-Aconitate + H2O (R01900, EC 4.2.1.3). Catalysed by aconitate hydratase 2 / 2-methylisocitrate dehydratase: IX83_07795. Alternatively: Citrate <=> Isocitrate (R01324, EC 4.2.1.3). Catalysed by aconitate hydratase 2 / 2-methylisocitrate dehydratase: IX83_07795.
3. Isocitrate => 2-Oxoglutarate. Isocitrate + NADP+ <=> Oxalosuccinate + NADPH + H+ (R01899, EC 1.1.1.42). Catalysed by isocitrate dehydrogenase: IX83_07480. Then: Oxalosuccinate <=> 2-Oxoglutarate + CO2 (R00268, EC 1.1.1.42). Catalysed by isocitrate dehydrogenase: IX83_07480. Alternatively: Isocitrate + NADP+ <=> 2-Oxoglutarate + CO2 + NADPH + H+ (R00267, EC 1.1.1.42). Catalysed by isocitrate dehydrogenase: IX83_07480.

[Ornithine biosynthesis, glutamate => ornithine (module M00028, complete in this genome)]
1. L-Glutamate => N-Acetyl-L-glutamate. Acetyl-CoA + L-Glutamate <=> CoA + N-Acetyl-L-glutamate (R00259, EC 2.3.1.1). Catalysed by glutamate N-acetyltransferase / amino-acid N-acetyltransferase: argJ (IX83_02150); amino-acid N-acetyltransferase: IX83_05165.
2. N-Acetyl-L-glutamate => N-Acetyl-L-glutamate 5-phosphate. ATP + N-Acetyl-L-glutamate <=> ADP + N-Acetyl-L-glutamate 5-phosphate (R02649, EC 2.7.2.8). Catalysed by acetylglutamate kinase: IX83_01215.
3. N-Acetyl-L-glutamate 5-phosphate => N-Acetyl-L-glutamate 5-semialdehyde. N-Acetyl-L-glutamate 5-semialdehyde + Orthophosphate + NADP+ <=> N-Acetyl-L-glutamate 5-phosphate + NADPH + H+ (R03443, EC 1.2.1.38). Catalysed by N-acetyl-gamma-glutamyl-phosphate reductase: IX83_02705.
4. N-Acetyl-L-glutamate 5-semialdehyde => N-Acetylornithine. N-Acetylornithine + 2-Oxoglutarate <=> N-Acetyl-L-glutamate 5-semialdehyde + L-Glutamate (R02283, EC 2.6.1.11). Catalysed by acetylornithine/N-succinyldiaminopimelate aminotransferase: argD (IX83_00595).
5. N-Acetylornithine => L-Ornithine. N-Acetylornithine + L-Glutamate <=> L-Ornithine + N-Acetyl-L-glutamate (R02282, EC 2.3.1.35). Catalysed by glutamate N-acetyltransferase / amino-acid N-acetyltransferase: argJ.

[Leucine biosynthesis, 2-oxoisovalerate => 2-oxoisocaproate (module M00432, complete in this genome)]
1. 3-Methyl-2-oxobutanoic acid + Acetyl-CoA => alpha-Isopropylmalate. alpha-Isopropylmalate + CoA <=> Acetyl-CoA + 3-Methyl-2-oxobutanoic acid + H2O (R01213, EC 2.3.3.13). Catalysed by 2-isopropylmalate synthase: IX83_00660.
2. alpha-Isopropylmalate => (2R,3S)-3-Isopropylmalate. alpha-Isopropylmalate <=> 2-Isopropylmaleate + H2O (R03968, EC 4.2.1.33). Catalysed by 3-isopropylmalate/(R)-2-methylmalate dehydratase large subunit: IX83_05785; 3-isopropylmalate/(R)-2-methylmalate dehydratase small subunit: IX83_05780. Then: (2R,3S)-3-Isopropylmalate <=> 2-Isopropylmaleate + H2O (R04001, EC 4.2.1.33). Catalysed by 3-isopropylmalate/(R)-2-methylmalate dehydratase large subunit: IX83_05785; 3-isopropylmalate/(R)-2-methylmalate dehydratase small subunit: IX83_05780.
3. (2R,3S)-3-Isopropylmalate => 4-Methyl-2-oxopentanoate. (2R,3S)-3-Isopropylmalate + NAD+ <=> (2S)-2-Isopropyl-3-oxosuccinate + NADH + H+ (R04426, EC 1.1.1.85). Catalysed by 3-isopropylmalate dehydrogenase: IX83_05775. Then: 4-Methyl-2-oxopentanoate + CO2 <=> (2S)-2-Isopropyl-3-oxosuccinate (R01652). Non-enzymatic.

[Valine/isoleucine biosynthesis, pyruvate => valine / 2-oxobutanoate => isoleucine (module M00019, partly present)]
1. Pyruvate => (S)-2-Acetolactate. (S)-2-Acetolactate + CO2 <=> 2 Pyruvate (R00226, EC 2.2.1.6). Catalysed by acetolactate synthase I/II/III large subunit: IX83_07540; acetolactate synthase I/III small subunit: IX83_07535.
2. (S)-2-Acetolactate <=> 3-Hydroxy-3-methyl-2-oxobutanoic acid (R05071, EC 1.1.1.86). Catalysed by ketol-acid reductoisomerase: IX83_07530.
3. 3-Hydroxy-3-methyl-2-oxobutanoic acid => (R)-2,3-Dihydroxy-3-methylbutanoate. (R)-2,3-Dihydroxy-3-methylbutanoate + NADP+ <=> 3-Hydroxy-3-methyl-2-oxobutanoic acid + NADPH + H+ (R04440, EC 1.1.1.86). Catalysed by ketol-acid reductoisomerase: IX83_07530.
  Alternative to steps 2-3: (S)-2-Acetolactate => (R)-2,3-Dihydroxy-3-methylbutanoate. (R)-2,3-Dihydroxy-3-methylbutanoate + NADP+ <=> (S)-2-Acetolactate + NADPH + H+ (R04439, EC 1.1.1.86). Catalysed by ketol-acid reductoisomerase: IX83_07530.
4. (R)-2,3-Dihydroxy-3-methylbutanoate => 3-Methyl-2-oxobutanoic acid. (R)-2,3-Dihydroxy-3-methylbutanoate <=> 3-Methyl-2-oxobutanoic acid + H2O (R04441, EC 4.2.1.9). Catalysed by dihydroxy-acid dehydratase: IX83_02120.
5. 3-Methyl-2-oxobutanoic acid <=> L-Valine. Reaction R01214. No gene is listed for this step.
6. New starting compound: 2-Oxobutanoate => (S)-2-Aceto-2-hydroxybutanoate. Pyruvate + 2-Oxobutanoate <=> (S)-2-Aceto-2-hydroxybutanoate + CO2 (R08648, EC 2.2.1.6). Catalysed by acetolactate synthase I/II/III large subunit: IX83_07540; acetolactate synthase I/III small subunit: IX83_07535.
7. (S)-2-Aceto-2-hydroxybutanoate <=> (R)-3-Hydroxy-3-methyl-2-oxopentanoate (R05069, EC 1.1.1.86). Catalysed by ketol-acid reductoisomerase: IX83_07530.
8. (R)-3-Hydroxy-3-methyl-2-oxopentanoate => (R)-2,3-Dihydroxy-3-methylpentanoate. (R)-2,3-Dihydroxy-3-methylpentanoate + NADP+ <=> (R)-3-Hydroxy-3-methyl-2-oxopentanoate + NADPH + H+ (R05068, EC 1.1.1.86). Catalysed by ketol-acid reductoisomerase: IX83_07530.
9. (R)-2,3-Dihydroxy-3-methylpentanoate => (S)-3-Methyl-2-oxopentanoic acid. (R)-2,3-Dihydroxy-3-methylpentanoate <=> (S)-3-Methyl-2-oxopentanoic acid + H2O (R05070, EC 4.2.1.9). Catalysed by dihydroxy-acid dehydratase: IX83_02120.
10. (S)-3-Methyl-2-oxopentanoic acid <=> L-Isoleucine. Reaction R02199. No gene is listed for this step.

[Isoleucine biosynthesis, pyruvate => 2-oxobutanoate (module M00535, partly present)]
1. Pyruvate => (R)-2-Methylmalate. Reaction R07399. No gene is listed for this step.
2. (R)-2-Methylmalate => 2-Methylmaleate. (R)-2-Methylmalate <=> 2-Methylmaleate + H2O (R03896, EC 4.2.1.35). Catalysed by 3-isopropylmalate/(R)-2-methylmalate dehydratase large subunit: IX83_05785; 3-isopropylmalate/(R)-2-methylmalate dehydratase small subunit: IX83_05780.
3. 2-Methylmaleate => D-erythro-3-Methylmalate. 2-Methylmaleate + H2O <=> D-erythro-3-Methylmalate (R03898, EC 4.2.1.35). Catalysed by 3-isopropylmalate/(R)-2-methylmalate dehydratase large subunit: IX83_05785; 3-isopropylmalate/(R)-2-methylmalate dehydratase small subunit: IX83_05780.
4. D-erythro-3-Methylmalate => 2-Oxobutanoate. 2-Oxobutanoate + CO2 + NADH + H+ <=> D-erythro-3-Methylmalate + NAD+ (R00994, EC 1.1.1.85). Catalysed by 3-isopropylmalate dehydrogenase: IX83_05775.

[Further reactions]
  L-Aspartate => 4-Phospho-L-aspartate. ATP + L-Aspartate <=> ADP + 4-Phospho-L-aspartate (R00480, EC 2.7.2.4). Catalysed by aspartate kinase: IX83_05110.
  4-Phospho-L-aspartate => L-Aspartate 4-semialdehyde. L-Aspartate 4-semialdehyde + Orthophosphate + NADP+ <=> 4-Phospho-L-aspartate + NADPH + H+ (R02291, EC 1.2.1.11). Catalysed by aspartate-semialdehyde dehydrogenase: IX83_05770.
  2-Oxoglutarate => Succinyl-CoA. 2-Oxoglutarate + CoA + NAD+ <=> Succinyl-CoA + CO2 + NADH + H+ (R08549, EC 1.2.1.105). Catalysed by 2-oxoglutarate dehydrogenase E1 component: sucA (IX83_01975); dihydrolipoyl dehydrogenase: IX83_01985, IX83_04245; 2-oxoglutarate dehydrogenase E2 component (dihydrolipoamide succinyltransferase): IX83_01980.
  2-Oxoadipate => Glutaryl-CoA. 2-Oxoadipate + CoA + NAD+ <=> Glutaryl-CoA + CO2 + NADH + H+ (R01933, EC 1.2.1.-). Catalysed by dihydrolipoyl dehydrogenase: IX83_01985, IX83_04245; 2-oxoglutarate dehydrogenase E2 component (dihydrolipoamide succinyltransferase): IX83_01980.
  2-Oxoadipate <=> L-2-Aminoadipate. L-2-Aminoadipate + 2-Oxoglutarate <=> 2-Oxoadipate + L-Glutamate (R01939, EC 2.6.1.39). Catalysed by 2-aminoadipate transaminase: IX83_07900.
  Pyruvate => Acetyl-CoA. Pyruvate + CoA + NAD+ <=> Acetyl-CoA + CO2 + NADH + H+ (R00209, EC 1.2.1.104). Catalysed by pyruvate dehydrogenase E1 component: aceE (IX83_04235); dihydrolipoyl dehydrogenase: IX83_01985, IX83_04245.
  3-Methyl-2-oxobutanoic acid => 2-Methylpropanoyl-CoA. 3-Methyl-2-oxobutanoic acid + CoA + NAD+ <=> 2-Methylpropanoyl-CoA + CO2 + NADH + H+ (R01210, EC 1.2.1.25). Catalysed by dihydrolipoyl dehydrogenase: IX83_01985, IX83_04245.
  (S)-3-Methyl-2-oxopentanoic acid => (S)-2-Methylbutanoyl-CoA. (S)-3-Methyl-2-oxopentanoic acid + CoA + NAD+ <=> (S)-2-Methylbutanoyl-CoA + CO2 + NADH + H+ (R03171, EC 1.2.1.25). Catalysed by dihydrolipoyl dehydrogenase: IX83_01985, IX83_04245.
  alpha-Isopropylmalate => (2R,3S)-3-Isopropylmalate. (2R,3S)-3-Isopropylmalate <=> alpha-Isopropylmalate (R10170, EC 4.2.1.33). Catalysed by 3-isopropylmalate/(R)-2-methylmalate dehydratase large subunit: IX83_05785; 3-isopropylmalate/(R)-2-methylmalate dehydratase small subunit: IX83_05780.
  (2R,3S)-3-Isopropylmalate => 4-Methyl-2-oxopentanoate. (2R,3S)-3-Isopropylmalate + NAD+ <=> 4-Methyl-2-oxopentanoate + CO2 + NADH + H+ (R10052, EC 1.1.1.85). Catalysed by 3-isopropylmalate dehydrogenase: IX83_05775.
  4-Methyl-2-oxopentanoate => 3-Methylbutanoyl-CoA. 4-Methyl-2-oxopentanoate + CoA + NAD+ <=> 3-Methylbutanoyl-CoA + CO2 + NADH + H+ (R01651, EC 1.2.1.25). Catalysed by dihydrolipoyl dehydrogenase: IX83_01985, IX83_04245.
  L-Alanine <=> Pyruvate. L-Alanine + Glyoxylate <=> Pyruvate + Glycine (R00369, EC 2.6.1.-). Catalysed by 2-aminoadipate transaminase: IX83_07900.
  2-(2'-Methylthio)ethylmalic acid <=> 3-(2'-Methylthio)ethylmalic acid (R08620, EC 4.2.1.170). Catalysed by 3-isopropylmalate/(R)-2-methylmalate dehydratase large subunit: IX83_05785.
  2-(3'-Methylthio)propylmalic acid <=> 3-(3'-Methylthio)propylmalic acid (R08624, EC 4.2.1.170). Catalysed by 3-isopropylmalate/(R)-2-methylmalate dehydratase large subunit: IX83_05785.
  2-(4'-Methylthio)butylmalic acid <=> 3-(4'-Methylthio)butylmalic acid (R08628, EC 4.2.1.170). Catalysed by 3-isopropylmalate/(R)-2-methylmalate dehydratase large subunit: IX83_05785.
  2-(5'-Methylthio)pentylmalic acid <=> 3-(5'-Methylthio)pentylmalic acid (R08634, EC 4.2.1.170). Catalysed by 3-isopropylmalate/(R)-2-methylmalate dehydratase large subunit: IX83_05785.
  2-(6'-Methylthio)hexylmalic acid <=> 3-(6'-Methylthio)hexylmalic acid (R08641, EC 4.2.1.170). Catalysed by 3-isopropylmalate/(R)-2-methylmalate dehydratase large subunit: IX83_05785.
  2-(7'-Methylthio)heptylmalic acid <=> 3-(7'-Methylthio)heptylmalic acid (R08645, EC 4.2.1.170). Catalysed by 3-isopropylmalate/(R)-2-methylmalate dehydratase large subunit: IX83_05785.

[Modules complete in this genome]
  Ornithine biosynthesis, glutamate => ornithine (M00028)
  Citrate cycle, first carbon oxidation, oxaloacetate => 2-oxoglutarate (M00010)
  Citrate cycle, second carbon oxidation, 2-oxoglutarate => oxaloacetate (M00011)
  Leucine biosynthesis, 2-oxoisovalerate => 2-oxoisocaproate (M00432)
